SRR9205709.asm1 (Gibbons-Lab/2021_microbiome_course_data): Glyoxylate and dicarboxylate metabolism
Organism: an organism or community that the file does not name
3 reactions and 5 genes.
The model file names no subsystems; reactions are grouped by the subsystem or pathway that their identifiers have in BiGG, VMH, KEGG or MetaCyc, so a group may be only a fragment of its pathway.

reaction | equation | compartment | EC | gene rule | PMID
2-dehydro-3-deoxy-phosphogluconate aldolase | 4 Hydroxy 2 oxoglutarate ⇌ Glyoxylate + Pyruvate | cytosol | 4.1.3.16, 4.1.3.42 | k141_91_41 | -
Glyoxylate oxidase | Glyoxylate + H2O + NAD+ → 2 H+ + NADH + Oxalate | cytosol | - | k141_57_257 | -
(3R)-3-Hydroxybutanoyl-CoA hydro-lyase | (R)-3-Hydroxybutyryl-CoA ⇌ Crotonoyl-CoA + H2O | cytosol | 4.2.1.55 | k141_32_143 or k141_40_46 or k141_45_67 | -